A KEGG organism pathway
Organism: Bradyrhizobium genosp. A (Prokaryotes > Bacteria > Alphaproteobacteria > Bradyrhizobium)
Derived from the reference map by orthology, which does not show that the pathway is active here.
Only part of this genome's gene assignments is listed here.

[Reactions]
3-Ketoglutaryl-[acp] methyl ester => 3-Hydroxyglutaryl-[acp] methyl ester. 3-Ketoglutaryl-[acp] methyl ester + NADPH + H+ <=> 3-Hydroxyglutaryl-[acp] methyl ester + NADP+ (R10116, EC 1.1.1.100). Catalysed by 3-oxoacyl-[acyl-carrier protein] reductase: ACP2YP_02470, fabG (ACP2YP_17920).
Enoylglutaryl-[acp] methyl ester => Glutaryl-[acp] methyl ester. Enoylglutaryl-[acp] methyl ester + NADPH + H+ <=> Glutaryl-[acp] methyl ester + NADP+ (R10118, EC 1.3.1.10). Catalysed by enoyl-[acyl-carrier protein] reductase I: fabI (ACP2YP_00255), fabI (ACP2YP_10795), fabI (ACP2YP_23705).
3-Ketopimeloyl-[acp] methyl ester => 3-Hydroxypimeloyl-[acp] methyl ester. 3-Ketopimeloyl-[acp] methyl ester + NADPH + H+ <=> 3-Hydroxypimeloyl-[acp] methyl ester + NADP+ (R10120, EC 1.1.1.100). Catalysed by 3-oxoacyl-[acyl-carrier protein] reductase: ACP2YP_02470, fabG.
Enoylpimeloyl-[acp] methyl ester => Pimeloyl-[acyl-carrier protein] methyl ester. Enoylpimeloyl-[acp] methyl ester + NADPH + H+ <=> Pimeloyl-[acyl-carrier protein] methyl ester + NADP+ (R10122, EC 1.3.1.10). Catalysed by enoyl-[acyl-carrier protein] reductase I: fabI.
7,8-Diaminononanoate => Dethiobiotin. ATP + 7,8-Diaminononanoate + CO2 <=> ADP + Orthophosphate + Dethiobiotin (R03182, EC 6.3.3.3). Catalysed by dethiobiotin synthetase: bioD (ACP2YP_34650).
Dethiobiotin => Biotin. Dethiobiotin + Sulfur donor + 2 S-Adenosyl-L-methionine + 2 e- + 2 H+ <=> Biotin + 2 L-Methionine + 2 5'-Deoxyadenosine (R01078, EC 2.8.1.6). Catalysed by biotin synthase: bioB (ACP2YP_34665).
8-Amino-7-(carboxyamino)nonanoate => Dethiobiotin. 8-Amino-7-(carboxyamino)nonanoate + ATP <=> Dethiobiotin + ADP + Orthophosphate (R12934, EC 6.3.3.3). Catalysed by dethiobiotin synthetase: bioD.

This pathway is Biotin metabolism - Bradyrhizobium genosp. A.
KEGG pathway bgea00780
Class: Metabolism > Metabolism of cofactors and vitamins

[Modules complete in this genome]
Biotin biosynthesis, pimeloyl-ACP/CoA => biotin (M00123)
